EMBL GEMs Methyloversatilis universalis FAM5: Fatty Acid Degradation
Organism: Methyloversatilis universalis FAM5
3 reactions and 4 genes.
The model file names no subsystems; reactions are grouped by the subsystem or pathway that their identifiers have in BiGG, VMH, KEGG or MetaCyc, so a group may be only a fragment of its pathway.

1. Acyl-CoA dehydrogenase (butanoyl-CoA) (ACOAD1), EC 1.3.99.2
   Crotonoyl-CoA + H+ + NADH → Butanoyl-CoA + NAD+  (cytosol)
   Genes: WP_008059432.1

2. Acyl-CoA dehydrogenase (hexanoyl-CoA) (ACOAD2), EC 1.3.1.44
   H+ + Trans-Hex-2-enoyl-CoA + NADH → Hexanoyl-CoA (n-C6:0CoA) + NAD+  (cytosol)
   Genes: WP_008061801.1

3. Fatty acid  CoA ligase  tetradecanoate (FACOAL140)
   ATP + CoA + Tetradecanoate (n-C14:0) → AMP + Diphosphate + Tetradecanoyl-CoA (n-C14:0CoA)  (cytosol)
   Genes: WP_008060639.1 or WP_008061294.1

Genes: WP_008059432.1, WP_008061801.1, WP_008060639.1, WP_008061294.1